One subsystem of B_producta (DriesClose/Validation-PaRMMoSaHN), a genome-scale metabolic model of an organism or community that the file does not name: 3 reactions and 1 gene.

- NAD + CoA + 3-Oxo-2-methylpropanoate -> CO2 + NADH + Propionyl-CoA in the cytosol. 2-Methyl-3-oxopropanoate:NAD+ oxidoreductase (CoA-propanoylating) (EC 1.2.1.27), encoded by OCPOBL_13455. KEGG R00922; MetaNetX MNXR101662.
- H2O + NAD + CoA + 3-Oxo-2-methylpropanoate -> H+ + NADH + H2CO3 + Propionyl-CoA in the cytosol. 3-Oxopropanoate:NAD+ oxidoreductase (decarboxylating, CoA-acetylating) (EC 1.2.1.27), encoded by OCPOBL_13455.
- NAD + CoA + (2S)-2-methyl-3-oxopropanoate -> CO2 + NADH + Propionyl-CoA in the cytosol. (S)-Methylmalonate semialdehyde:NAD+ oxidoreductase (CoA-propanoylating) (EC 1.2.1.27), encoded by OCPOBL_13455.

Subsystem: 2,4-dinitrotoluene degradation